Respiration in Klebsiella pneumoniae UHKPC32
Subsystem of AGORA2 Klebsiella pneumoniae UHKPC32, a genome-scale metabolic model of Klebsiella pneumoniae UHKPC32, version 2.01. It holds 32 reactions and 19 genes.
Reactions are grouped by the subsystem they have in other AGORA2 strains.

- ADP [cytoplasm] + 4 H+ [periplasm] + phosphate [cytoplasm] → ATP [cytoplasm] + H2O [cytoplasm] + 3 H+ [cytoplasm]. ATP synthase (four protons for one ATP), periplasmatic, no gene assigned.
- 2 H+ [cytoplasm] + 0.5 O2 [cytoplasm] + Ubiquinol-8 [cytoplasm] → H2O [cytoplasm] + 2 H+ [periplasm] + Ubiquinone-8 [cytoplasm]. cytochrome oxidase bd (ubiquinol-8: 2 protons), periplasmatic, no gene assigned.
- Formate [cytoplasm] + 3 H+ [cytoplasm] + Ubiquinone-8 [cytoplasm] → CO2 [cytoplasm] + 2 H+ [periplasm] + Ubiquinol-8 [cytoplasm]. formate dehydrogenase (quinone-8: 2 protons), periplasmatic, no gene assigned.
- Reduced FMN + Isethionic acid + O2 → FMN + glycolaldehyde + H2O + H+ + Sulfite in the cytoplasm. FMNH2-dependent monooxygenase (EC 1.14.14.5), encoded by WP_004151832.1 or HK48_RS05920 or WP_002898293.1 or HK48_RS08230 or WP_002915347.1 or HK48_RS11530.
- Reduced FMN + methanesulfonate + O2 → formaldehyde + FMN + H2O + H+ + Sulfite in the cytoplasm. FMNH2-dependent monooxygenase (methanesulfonate) (EC 1.14.14.34, 1.14.14.5, 1.14.14.), encoded by WP_002915347.1 or HK48_RS11530 or HK48_RS08230 or WP_002898293.1 or WP_004151832.1 or HK48_RS05920.
- ethanesulfonate + Reduced FMN + O2 → Acetaldehyde + FMN + H2O + H+ + Sulfite in the cytoplasm. FMNH2-dependent monooxygenase (ethanesulfonate), encoded by WP_002915347.1 or HK48_RS11530 or HK48_RS05920 or WP_004151832.1 or WP_002898293.1 or HK48_RS08230.
- butanesulfonate + Reduced FMN + O2 → Butanal + FMN + H2O + H+ + Sulfite in the cytoplasm. FMNH2-dependent monooxygenase (butanesulfonate) (EC 1.14.14.5), encoded by WP_002915347.1 or HK48_RS11530 or HK48_RS08230 or WP_002898293.1 or WP_004151832.1 or HK48_RS05920.
- Reduced FMN + hexanesulfonate + O2 → FMN + H2O + H+ + hexanal + Sulfite in the cytoplasm. FMN-dependent monooxygenase (hexanesulfonate), encoded by HK48_RS08230 or WP_004151832.1 or HK48_RS05920 or WP_002898293.1 or HK48_RS11530 or WP_002915347.1.
- Reduced FMN + O2 + sulfoacetate → FMN + glyoxylate + H2O + H+ + Sulfite in the cytoplasm. FMNH2-dependent monooxygenase (sulfoacetate), encoded by HK48_RS08230 or WP_004151832.1 or WP_002898293.1 or HK48_RS05920 or WP_002915347.1 or HK48_RS11530.
- 2 Fe2+ + H+ + NAD+ ⇌ 2 Fe3+ + NADH in the cytoplasm. Fe2 NAD oxidoreductase, encoded by HK48_RS09410.
- H+ + NADH + Riboflavin → NAD+ + Reduced riboflavin in the cytoplasm. flavin reductase (NAD) (EC 1.5.1.36, 1.5.1.41), encoded by HK48_RS04305.
- Reduced ferredoxin + NADP+ → Oxidized ferredoxin + H+ + NADPH in the cytoplasm. frdo (EC 1.18.1.2), encoded by HK48_RS0127600 or WP_002898475.1 or WP_002922904.1.
- Hydrogen [cytoplasm] + 2 H+ [cytoplasm] + Ubiquinone-8 [cytoplasm] → 2 H+ [periplasm] + Ubiquinol-8 [cytoplasm]. hydrogenase (ubiquinone-8: 2 protons), periplasmatic, no gene assigned.
- H+ + NADH + Ubiquinone-8 → NAD+ + Ubiquinol-8 in the cytoplasm. NADH dehydrogenase (ubiquinone-8 ) (EC 1.6.5.3), encoded by WP_002900778.1 or HK48_RS19980.
- 4.5 H+ [cytoplasm] + NADH [cytoplasm] + Ubiquinone-8 [cytoplasm] → 3.5 H+ [periplasm] + NAD+ [cytoplasm] + Ubiquinol-8 [cytoplasm]. NADH dehydrogenase (ubiquinone-8 & 3.5 protons), periplasmatic, no gene assigned.
- 2 H+ [cytoplasm] + Nitrate [cytoplasm] + Ubiquinol-8 [cytoplasm] → H2O [cytoplasm] + 2 H+ [periplasm] + Nitrite [cytoplasm] + Ubiquinone-8 [cytoplasm]. Nitrate reductase (Ubiquinol-8), periplasmatic, no gene assigned.
- 5 H+ + 3 NADH + Nitrite → 2 H2O + 3 NAD+ + Ammonium in the cytoplasm. nitrite Reductase (NADH) (EC 1.7.1.15), encoded by 1284822.3.2612_49.peg or 1284822.3.5002_50.peg.
- 5 H+ + 3 NADPH + Nitrite → 2 H2O + 3 NADP+ + Ammonium in the cytoplasm. Nitrite reductase (NADP) (EC 1.7.1.4), encoded by 1284822.3.2612_49.peg or 1284822.3.5002_50.peg.
- Glycerol 3-phosphate + Chinone ⇌ Dihydroxyacetone phosphate + Hydroquinone in the cytoplasm. sn-glycerol 3-phosphate:quinone oxidoreductase, encoded by WP_002920554.1.
- 4 H+ [cytoplasm] + Menaquinol 8 [cytoplasm] + 0.5 O2 [cytoplasm] → H2O [cytoplasm] + 4 H+ [periplasm] + Menaquinone 8 [cytoplasm]. Cytochrome oxidase, proton pump (Menaquinol), periplasmatic, no gene assigned.
- H+ + Menaquinone 8 + NADH → Menaquinol 8 + NAD+ in the cytoplasm. NADH dehydrogenase (menaquinone-8 & 0 protons) (EC 1.6.5.3), encoded by HK48_RS19980 or WP_002900778.1.
- 2 H+ [cytoplasm] + Menaquinol 8 [cytoplasm] + 0.5 O2 [cytoplasm] → H2O [cytoplasm] + 2 H+ [periplasm] + Menaquinone 8 [cytoplasm]. cytochrome oxidase bd (menaquinol-8: 2 protons), periplasmatic, no gene assigned.
- 3 H+ [cytoplasm] + Menaquinone 8 [cytoplasm] + NADH [cytoplasm] → 2 H+ [periplasm] + Menaquinol 8 [cytoplasm] + NAD+ [cytoplasm]. NADH dehydrogenase (menaquinone-8 & 2 protons), periplasmatic, no gene assigned.
- Dimethyl sulfoxide + Menaquinol 8 → Dimethyl sulfide + H2O + Menaquinone 8 in the cytoplasm. Dimethyl sulfoxide reductase (Menaquinol 8) (EC 1.8.5.3), encoded by (HK48_RS23870 or HK48_RS23875) and unknown gene and HK48_RS13715.
- Dimethyl sulfoxide [periplasm] + Menaquinol 8 [cytoplasm] → Dimethyl sulfide [periplasm] + H2O [periplasm] + Menaquinone 8 [cytoplasm]. Dimethyl sulfoxide reductase (Menaquinol), periplasmatic, no gene assigned.
- 2 H+ [cytoplasm] + Menaquinol 8 [cytoplasm] + Nitrate [cytoplasm] → H2O [cytoplasm] + 2 H+ [periplasm] + Menaquinone 8 [cytoplasm] + Nitrite [cytoplasm]. Nitrate reductase (Menaquinol-8), periplasmatic, no gene assigned.
- H+ + Menaquinol 8 + Trimethylamine N-oxide → H2O + Menaquinone 8 + trimethylamine in the cytoplasm. Trimethylamine N-oxide reductase (menaquinol 8) (EC 1.6.6.9), encoded by (HK48_RS23875 or HK48_RS23870) and unknown gene and HK48_RS13715.
- 2-Demethylmenaquinol 8 + Dimethyl sulfoxide → 2-Demethylmenaquinone 8 + Dimethyl sulfide + H2O in the cytoplasm. Dimethyl sulfoxide reductase (Demethylmenaquinol 8) (EC 1.8.5.3), encoded by (HK48_RS23875 or HK48_RS23870) and unknown gene and HK48_RS13715.
- 2-Demethylmenaquinone 8 [cytoplasm] + 3.8 H+ [cytoplasm] + NADH [cytoplasm] → 2-Demethylmenaquinol 8 [cytoplasm] + 2.8 H+ [periplasm] + NAD+ [cytoplasm]. NADH dehydrogenase (demethylmenaquinone-8 & 2.8 protons), periplasmatic, no gene assigned.
- 2-Demethylmenaquinol 8 [cytoplasm] + Dimethyl sulfoxide [periplasm] → 2-Demethylmenaquinone 8 [cytoplasm] + Dimethyl sulfide [periplasm] + H2O [periplasm]. Dimethyl sulfoxide reductase (2-demethylmenaquinone), periplasmatic, no gene assigned.
- 2-Demethylmenaquinone 8 + H+ + NADH → 2-Demethylmenaquinol 8 + NAD+ in the cytoplasm. NADH dehydrogenase (demethylmenaquinone-8 & 0 protons) (EC 1.6.5.3), encoded by WP_002900778.1 or HK48_RS19980.
- 2-Demethylmenaquinol 8 + H+ + Trimethylamine N-oxide → 2-Demethylmenaquinone 8 + H2O + trimethylamine in the cytoplasm. Trimethylamine N-oxide reductase (demethylmenaquinol 8) (EC 1.6.6.9), encoded by (HK48_RS23875 or HK48_RS23870) and unknown gene and HK48_RS13715.

Genes: HK48_RS23870, HK48_RS23875, HK48_RS13715, WP_004151832.1, HK48_RS05920, WP_002898293.1, HK48_RS08230, WP_002915347.1, HK48_RS11530, HK48_RS09410, HK48_RS04305, HK48_RS0127600, WP_002898475.1, WP_002922904.1, HK48_RS19980, WP_002900778.1, 1284822.3.2612_49.peg, 1284822.3.5002_50.peg, WP_002920554.1